modelDecompSCT_new2 (opencobra/COBRA.papers): Heparan sulfate degradation
Organism: Homo sapiens
27 reactions and 6 genes.

- H2O + Heparan Sulfate Proteoglycan => Protein-Linked Serine Residue (Glycosaminoglycan Attachment Site) + Heparan Sulfate, Free Chain. Heparan Sulfate Proteoglycan Protease, Lysosomal (Endosome), no gene assigned.
- H2O + Heparan Sulfate, Free Chain <=> H+ + Sulfate + Heparan Sulfate, Degradation Product 1. N-Acetylglucosamine-6-Sulfatase, Lysosomal, encoded by GNS.
- H2O + Heparan Sulfate, Degradation Product 1 => H+ + Sulfate + Heparan Sulfate, Degradation Product 2. Heparan-N-Sulfatase, Lysosomal, encoded by SGSH.
- Acetyl Coenzyme A + Heparan Sulfate, Degradation Product 2 => H+ + CoA + Heparan Sulfate, Degradation Product 3. Heparan-Glucosaminide N-Acetyltransferase, Lysosomal, no gene assigned.
- H2O + Heparan Sulfate, Degradation Product 3 => N-Acetyl-D-Glucosamine + Heparan Sulfate, Degradation Product 4. Alpha-N-Acetylglucosaminidase, Lysosomal, encoded by NAGLU.
- H2O + Heparan Sulfate, Degradation Product 4 => Heparan Sulfate, Degradation Product 5 + L-Iduronate. Alpha-L-Iduronidase, Lysosomal, encoded by IDUA.
- H2O + Heparan Sulfate, Degradation Product 5 <=> H+ + Sulfate + Heparan Sulfate, Degradation Product 6. N-Acetylglucosamine-6-Sulfatase, Lysosomal, encoded by GNS.
- H2O + Heparan Sulfate, Degradation Product 6 => H+ + Sulfate + Heparan Sulfate, Degradation Product 7. Heparan-N-Sulfatase, Lysosomal, encoded by SGSH.
- Acetyl Coenzyme A + Heparan Sulfate, Degradation Product 7 => H+ + CoA + Heparan Sulfate, Degradation Product 8. Heparan-Glucosaminide N-Acetyltransferase, Lysosomal, no gene assigned.
- H2O + Heparan Sulfate, Degradation Product 8 => N-Acetyl-D-Glucosamine + Heparan Sulfate, Degradation Product 9. Alpha-N-Acetylglucosaminidase, Lysosomal, encoded by NAGLU.
- H2O + Heparan Sulfate, Degradation Product 9 => D-Glucuronate + Heparan Sulfate, Degradation Product 10. Beta-Glucuronidase, Lysosomal, encoded by GUSB.
- H2O + Heparan Sulfate, Degradation Product 10 <=> H+ + Sulfate + Heparan Sulfate, Degradation Product 11. N-Acetylglucosamine-3-Sulfatase, Lysosomal, no gene assigned.
- H2O + Heparan Sulfate, Degradation Product 11 <=> H+ + Sulfate + Heparan Sulfate, Degradation Product 12. N-Acetylglucosamine-6-Sulfatase, Lysosomal, encoded by GNS.
- H2O + Heparan Sulfate, Degradation Product 12 => H+ + Sulfate + Heparan Sulfate, Degradation Product 13. Heparan-N-Sulfatase, Lysosomal, encoded by SGSH.
- Acetyl Coenzyme A + Heparan Sulfate, Degradation Product 13 => H+ + CoA + Heparan Sulfate, Degradation Product 14. Heparan-Glucosaminide N-Acetyltransferase, Lysosomal, no gene assigned.
- H2O + Heparan Sulfate, Degradation Product 14 => N-Acetyl-D-Glucosamine + Heparan Sulfate, Degradation Product 15. Alpha-N-Acetylglucosaminidase, Lysosomal, encoded by NAGLU.
- H2O + Heparan Sulfate, Degradation Product 15 => H+ + Sulfate + Heparan Sulfate, Degradation Product 16. Iduronate-2-Sulfatase, Lysosomal, encoded by IDS or IDS.
- H2O + Heparan Sulfate, Degradation Product 16 => L-Iduronate + Heparan Sulfate, Degradation Product 17. Alpha-L-Iduronidase, Lysosomal, encoded by IDUA.
- H2O + Heparan Sulfate, Degradation Product 17 <=> H+ + Sulfate + Heparan Sulfate, Degradation Product 18. N-Acetylglucosamine-3-Sulfatase, Lysosomal, no gene assigned.
- H2O + Heparan Sulfate, Degradation Product 18 => H+ + Sulfate + Heparan Sulfate, Degradation Product 19. Heparan-N-Sulfatase, Lysosomal, encoded by SGSH.
- Acetyl Coenzyme A + Heparan Sulfate, Degradation Product 19 => H+ + CoA + Heparan Sulfate, Degradation Product 20. Heparan-Glucosaminide N-Acetyltransferase, Lysosomal, no gene assigned.
- H2O + Heparan Sulfate, Degradation Product 20 => N-Acetyl-D-Glucosamine + Idoa2S-Beta-1,4-GlcNac(3S)-Alpha-1,4-Glca-Beta-1,3-Gal-Beta-1,3-Gal-Beta-1,4-Xylose. Alpha-N-Acetylglucosaminidase, Lysosomal, encoded by NAGLU.
- H2O + Idoa2S-Beta-1,4-GlcNac(3S)-Alpha-1,4-Glca-Beta-1,3-Gal-Beta-1,3-Gal-Beta-1,4-Xylose => H+ + Sulfate + Idoa-Beta-1,4-GlcNac(3S)-Alpha-1,4-Glca-Beta-1,3-Gal-Beta-1,3-Gal-Beta-1,4-Xylose. Iduronate-2-Sulfatase, Lysosomal, encoded by IDS or IDS.
- H2O + Idoa-Beta-1,4-GlcNac(3S)-Alpha-1,4-Glca-Beta-1,3-Gal-Beta-1,3-Gal-Beta-1,4-Xylose => L-Iduronate + GlcNac(3S)-Alpha-1,4-Glca-Beta-1,3-Gal-Beta-1,3-Gal-Beta-1,4-Xylose. Alpha-L-Iduronidase, Lysosomal, encoded by IDUA.
- H2O + GlcNac(3S)-Alpha-1,4-Glca-Beta-1,3-Gal-Beta-1,3-Gal-Beta-1,4-Xylose <=> H+ + Sulfate + GlcNac-Glca-(Gal)2-Xyl. N-Acetylglucosamine-3-Sulfatase, Lysosomal, no gene assigned.
- H2O + GlcNac-Glca-(Gal)2-Xyl => N-Acetyl-D-Glucosamine + Glca-Beta-1,3-Gal-Beta-1,3-Gal-Beta-1,4-Xylose. Alpha-N-Acetylglucosaminidase, Lysosomal, encoded by NAGLU.
- 3 H2O + Glca-Beta-1,3-Gal-Beta-1,3-Gal-Beta-1,4-Xylose => 2 D-Galactose + D-Glucuronate + Aldehydo-D-Xylose. Degradation of Proteoglycan Linkage Region, Lysosomal, no gene assigned.